Nostoc-punctiforme (paromita98/RECONSTRUCTION-OF-GENOME-SCALE-METABOLIC-MODEL): Exchange and demand reactions
Organism: Nostoc punctiforme
171 reactions.

Boundary reactions, extracellular space, both ways: Phosphate; Mn2+; Zn2+; Sulfate; Co2+; Nitrate; fe3; H+; Na+; NH3; Ca2+; Cu2+; Fe2+; K+; Molybdate; Cl-; Mg; H2O; CO2; O2.
Boundary reactions, extracellular space, leaves the system: L-Glutamate; D-Glucose; Heme; L-Lysine; L-Aspartate; L-Arginine; L-Glutamine; Ornithine; Urea; Choline; D-Ribose; L-Leucine; Galactose; Putrescine; L-Histidine; L-Proline; Xylose; L-Valine; L-Threonine; Maltose; Taurine; L-Arabinose; Ni2+; Spermidine; H2S2O3; L-Isoleucine; Carnitine; BET; Ferrichrome; crotonobetaine; Cytidine; Guanosine; L-Malate; L-Methionine; L-Cysteine; Inosine; Adenosine; Pyruvate; Acetate; Arsenite; Cd2+; Formate; D-Fructose; Fumarate; GLUM; L-Inositol; LACT; Amylotriose; D-Mannose; Nitrite; Propionate; Puromycin; L-Rhamnose; Succinate; D-Galacturonate; Xanthosine; L-Fucose; L-Alanine; L-Asparagine; Cyanate; Deoxyguanosine; Decanoate; ddca; Myristic acid; tetradecenoate; Palmitate; hexadecenoate; ocdca; octadecenoate; Hexanoate; octanoate; Hg2+; Maltotetraose; TRHL; Thiamin; Sucrose; Pb; 4-Hydroxyphenylacetate; D-Arabinose; CoA; Maltoheptaose; Glycine; L-Serine; Maltodextrin; Benzoate; Glycerol; Xylitol; D-Mannitol; CELB; NADP; mql7; Menaquinone 7; methymenaquinol 7; methylmenaquinone 7; GABA; Stachyose; Oxalate; Deoxycholate; beta-Lactose; Lacto-N-biose; starch (n=27, 3xalpha1-6, 23xalpha1-4)-e0; Maltotridecaose-e0; Maltoundecaose-e0; Maltooctaose-e0; Maltohexaose-e0; starch (n=19, 3xalpha1-6, 15xalpha1-4)-e0; Cholate; 3alpha,12alpha-Dihydroxy-7-oxo-5beta-cholanate; Ursocholate; (5beta,7alpha,12alpha)-7,12-dihydroxy-3-oxocholan-24-oate; (3beta,5beta,7alpha,12alpha)-3,7,12-trihydroxycholan-24-oate; Chenodiol; (3alpha,5beta)-3-hydroxy-7-oxocholan-24-oate; Ursodiol; Glycogen; 5-Methylthio-D-ribose; (R)-1,2-Propanediol; 1,2-Propanediol; Acetaldehyde; HCN; DMSO; Methyl sulfide; Ethanol; Formaldehyde; D-Glyceraldehyde; H2O2; H2S; H2; indol; Nitrous oxide; NO; Propanal; (CH3)3NO; MTTL; Methane; CO; Methanol; N2; hn; n-Butanol; Acetone; 1,3-Propanediol; Butyrate; Sorbitol; L-Tyrosine; GLCN; NAD; Riboflavin; PAN.
Boundary reactions, cytosol, leaves the system: p-Cresol; Biomass.